# Sulfur metabolism - Acidovorax sp. KKS102
KEGG pathway ack00920
Organism: Acidovorax sp. KKS102 (Prokaryotes > Bacteria > Betaproteobacteria > Acidovorax)
The steps and any description are KEGG's general ones. This genome's genes are matched to them by orthology.
Class: Metabolism > Energy metabolism

Cysteine biosynthesis, serine => cysteine (module M00021, complete in this genome)
1) L-Serine => O-Acetyl-L-serine. L-Serine + Acetyl-CoA <=> O-Acetyl-L-serine + CoA (R00586, EC 2.3.1.30). Catalysed by serine O-acetyltransferase: C380_17620.
2) O-Acetyl-L-serine + Hydrogen sulfide => L-Cysteine. O-Acetyl-L-serine + Hydrogen sulfide <=> L-Cysteine + Acetate (R00897, EC 2.5.1.47). Catalysed by cysteine synthase: C380_07750, C380_03565.

Dimethylsulfoniopropionate (DMSP) degradation, demethylation pathway, DMSP => methanethiol (module M00990, partly present)
1) S,S-Dimethyl-beta-propiothetin => 3-(Methylthio)propanoate. Reaction R10333. No gene is listed for this step.
2) 3-(Methylthio)propanoate => 3-(Methylthio)propanoyl-CoA. ATP + 3-(Methylthio)propanoate + CoA <=> AMP + Diphosphate + 3-(Methylthio)propanoyl-CoA (R10820, EC 6.2.1.44). Catalysed by 3-(methylthio)propionyl---CoA ligase: C380_23720, C380_13405, C380_08280.
3) 3-(Methylthio)propanoyl-CoA => 3-(Methylthio)acryloyl-CoA. 3-(Methylthio)propanoyl-CoA + Acceptor <=> 3-(Methylthio)acryloyl-CoA + Reduced acceptor (R11130, EC 1.3.99.41). Catalysed by 3-(methylsulfanyl)propanoyl-CoA dehydrogenase: C380_17275, C380_14440, C380_03265.
4) 3-(Methylthio)acryloyl-CoA => Methanethiol + Acetaldehyde. 3-(Methylthio)acryloyl-CoA + 2 H2O <=> Acetaldehyde + Methanethiol + CoA + CO2 (R10936, EC 4.2.1.155). Catalysed by (methylthio)acryloyl-CoA hydratase: C380_01285.

Further reactions
  Sulfate <=> Adenylyl sulfate. ATP + Sulfate <=> Diphosphate + Adenylyl sulfate (R00529, EC 2.7.7.4). Catalysed by sulfate adenylyltransferase subunit 1: C380_10170; sulfate adenylyltransferase subunit 2: C380_10175.
  3'-Phosphoadenylyl sulfate => Sulfite. Thioredoxin + 3'-Phosphoadenylyl sulfate <=> Thioredoxin disulfide + Sulfite + Adenosine 3',5'-bisphosphate (R02021, EC 1.8.4.8). Catalysed by phosphoadenosine phosphosulfate reductase: C380_10180.
  Sulfite <=> Hydrogen sulfide. Hydrogen sulfide + 3 NADP+ + 3 H2O <=> Sulfite + 3 NADPH + 3 H+ (R00858, EC 1.8.1.2). Catalysed by sulfite reductase (NADPH) hemoprotein beta-component: C380_10190.
  Sulfite => Sulfate. Sulfite + Oxygen + H2O <=> Sulfate + Hydrogen peroxide (R00533, EC 1.8.3.1). Catalysed by sulfite oxidase: C380_05895, C380_21750.
  Thiosulfate => Sulfite. Thiosulfate + Cyanide ion <=> Sulfite + Thiocyanate (R01931, EC 2.8.1.1). Catalysed by thiosulfate/3-mercaptopyruvate sulfurtransferase: C380_02915, C380_18045.
  L-Homoserine => O-Succinyl-L-homoserine. Succinyl-CoA + L-Homoserine <=> CoA + O-Succinyl-L-homoserine (R01777, EC 2.3.1.46). Catalysed by homoserine O-acetyltransferase/O-succinyltransferase: metX (C380_23815), C380_05280.
  Alkanesulfonate => Sulfite. Alkanesulfonate + Reduced FMN + Oxygen <=> Aldehyde + FMN + Sulfite + H2O (R07210, EC 1.14.14.5). Catalysed by FMN reductase: C380_10215; alkanesulfonate monooxygenase: C380_10225.
  Methanesulfonic acid => Sulfite. Methanesulfonic acid + Reduced FMN + Oxygen <=> FMN + Sulfite + H2O + Formaldehyde (R10206, EC 1.14.14.34, 1.14.14.5). Catalysed by FMN reductase: C380_10215; alkanesulfonate monooxygenase: C380_10225.

Other genes on the map
  C380_13235: sulfate ABC transporter periplasmic sulfate-binding protein [K02048]
  C380_10210: sulfate ABC transporter periplasmic sulfate-binding protein [K23163]
  C380_13230: sulfate ABC transporter inner membrane subunit CysT [K02046]
  C380_13225: sulfate ABC transporter inner membrane subunit cysw [K02047]
  C380_13220: sulfate ABC transporter ATPase [K02045; EC 7.3.2.3]
  C380_10295: sulfate ester transporter periplasmic binding component [K15553]
  C380_10275: aliphatic sulfonates transporter substrate-binding protein [K15553]
  C380_10220: aliphatic sulfonate ABC transporter substrate-binding protein [K15553]
  C380_09370: putative signal peptide protein [K15553]
  C380_10280: ABC transporter permease [K15554]
  C380_10285: TauT family taurine ABC transporter permease [K15554]
  C380_10235: binding-protein-dependent transport systems inner membrane component [K15554]
  C380_10290: TauT family taurine ABC transporter permease [K15555; EC 7.6.2.14]
  C380_10240: ABC transporter-like protein [K15555; EC 7.6.2.14]

Modules complete in this genome
  Cysteine biosynthesis, serine => cysteine (M00021)
